AGORA2 Streptococcus pneumoniae GA44500: CoA synthesis
Organism: Streptococcus pneumoniae GA44500
12 reactions and 9 genes.

reaction | equation | compartment | EC | gene rule | PMID
acyl-carrier protein synthase | apoprotein + CoA → acyl carrier protein + H+ + adenosine 3,5-bismonophosphate(4-) | cytosol | 2.7.8.7 | SPAR85_RS12170 | -
ATP:Pantothenate 4-Phosphotransferase | ATP + pantetheine ⇌ ADP + H+ + Pantetheine 4-phosphate | cytosol | 2.7.1.33 | 760826.3.896_7.peg | -
Phosphopantetheine Adenylyltransferase (Ec 2.7.7.3) | ATP + H+ + Pantetheine 4-phosphate → Dephospho-CoA + Diphosphate | cytosol | - | 760826.3.2090_15.peg or 760826.3.2091_15.peg | -
Dephospho Coenzyme A Kinase | ATP + Dephospho-CoA → ADP + CoA + H+ | cytosol | 2.7.1.24 | 760826.3.1038_12.peg | -
2 dehydropantoate formaldehyde lyase 3 methyl 2 oxobutanoate forming | 2-Dehydropantoate ⇌ 3-methyl-2-oxobutanoate + formaldehyde | cytosol | - | - | -
3-methyl-2-oxobutanoate hydroxymethyltransferase | 3-methyl-2-oxobutanoate + H2O + 5,10-Methylenetetrahydrofolate → 2-Dehydropantoate + 5,6,7,8-Tetrahydrofolate | cytosol | 2.1.2.11 | - | -
2 dehydropantoate 2 reductase | 2-Dehydropantoate + H+ + NADPH ⇌ NADP+ + (R)-Pantoate | cytosol | 1.1.1.169 | SPAR85_RS06370 | -
pantothenate synthase | beta-alanine + ATP + (R)-Pantoate → AMP + H+ + (R)-Pantothenate + Diphosphate | cytosol | 6.3.2.1 | - | -
Pantothenate Kinase | ATP + (R)-Pantothenate → D-4-Phosphopantothenate + ADP + H+ | cytosol | 2.7.1.33 | 760826.3.896_7.peg | -
Phosphopantothenate-Cysteine Ligase | D-4-Phosphopantothenate + ATP + L-cysteine → N-((R)-4-Phosphopantothenoyl)-L-cysteine + AMP + H+ + Diphosphate | cytosol | 6.3.2.-, 6.3.2.5 | SPAR85_RS09865 | -
Phosphopantothenoylcysteine Decarboxylase | N-((R)-4-Phosphopantothenoyl)-L-cysteine + H+ → CO2 + Pantetheine 4-phosphate | cytosol | 4.1.1.36 | 760826.3.1299.peg | -
(R)-4-Phosphopantothenate:L-Cysteine Ligase Ec:6.3.2.5 | D-4-Phosphopantothenate + CTP + L-cysteine → N-((R)-4-Phosphopantothenoyl)-L-cysteine + CMP + H+ + Diphosphate | cytosol | 6.3.2.5 | 760826.3.1298.peg | -